Saccharomyces_cerevisiae_(baker's_yeast)_SEED_model (yw595/SEED): Valine, leucine and isoleucine biosynthesis
Organism: Saccharomyces cerevisiae
9 reactions and 6 genes.
The model file names no subsystems; reactions are grouped by the subsystem or pathway that their identifiers have in BiGG, VMH, KEGG or MetaCyc, so a group may be only a fragment of its pathway.

- H2O + Acetyl-CoA + 3-Methyl-2-oxobutanoate => CoA + H+ + 2-Isopropylmalate in the cytosol. 3-Carboxy-3-hydroxy-4-methylpentanoate 3-methyl-2-oxobutanoate-lyase (EC 4.1.3.12), encoded by LEU4.
- 2-Isopropylmalate <=> H2O + 2-Isopropylmaleate in the cytosol. 2-Isopropylmalate hydro-lyase (EC 4.2.1.33), encoded by LEU1.
- 3-Isopropylmalate <=> H2O + 2-Isopropylmaleate in the cytosol. 3-Isopropylmalate hydro-lyase (EC 4.2.1.33), encoded by LEU1.
- H2O + Acetyl-CoA + 3-Methyl-2-oxobutanoate => CoA + H+ + 2-Isopropylmalate in the cytosol. 3-Carboxy-3-hydroxy-4-methylpentanoate 3-methyl-2-oxobutanoate-lyase (EC 4.1.3.12), encoded by LEU4.
- NAD + 3-Isopropylmalate <=> NADH + H+ + 2-isopropyl-3-oxosuccinate in the cytosol. 3-Isopropylmalate:NAD+ oxidoreductase (EC 1.1.1.85), encoded by LEU2.
- H+ + 2-isopropyl-3-oxosuccinate => CO2 + 4MOP in the cytosol. 2-Oxo-4-methyl-3-carboxypentanoate decarboxylation, encoded by BAT1.
- H+ + 2-isopropyl-3-oxosuccinate => CO2 + 4MOP in the cytosol. 2-Oxo-4-methyl-3-carboxypentanoate decarboxylation, encoded by BAT1.
- 2,3-Dihydroxy-3-methylvalerate => H2O + 3MOP in the cytosol. (R)-2,3-Dihydroxy-3-methylpentanoate hydro-lyase (EC 4.2.1.9), encoded by ILV3.
- Pyruvate + H+ + 2-Oxobutyrate => CO2 + 2-Aceto-2-hydroxybutanoate in the cytosol. 2-aceto-2-hydroxybutanoate synthase (EC 4.1.3.18), encoded by YCL009CandYMR108W.